AGORA2 Streptococcus salivarius PS4: Methionine and cysteine metabolism
Organism: Streptococcus salivarius PS4
27 reactions and 34 genes.

reaction | equation | compartment | EC | gene rule | PMID
O-Acetyl-L-homoserine acetate-lyase | O-Acetyl-L-homoserine + Reduced thioredoxin + thiosulfate(2-) <-> Acetate + H+ + L-homocysteine + Sulfite + Oxidized thioredoxin | cytosol | 2.5.1.49 | PS4_RS02720 | -
cysteine synthase (Thiosulfate) | O-Acetyl-L-serine + Reduced thioredoxin + thiosulfate(2-) <-> Acetate + L-cysteine + H+ + Sulfite + Oxidized thioredoxin | cytosol | 2.5.1.47 | PS4_RS07655 | -
Cysteine Desulfhydrase | L-cysteine + H2O -> Hydrogen sulfide + Ammonium + Pyruvate | cytosol | 4.4.1.1 | PS4_RS06790 | -
O-acetylhomoserine (thiol)-lyase | O-Acetyl-L-homoserine + Hydrogen sulfide -> Acetate + H+ + L-homocysteine | cytosol | 2.5.1.49 | 1157946.4.534.peg | -
Adenosylhomocysteinase | S-Adenosyl-L-homocysteine + H2O <-> Adenosine + L-homocysteine | cytosol | 3.3.1.1 | WP_002888709.1 or WP_002887401.1 | -
Cystathionine Beta-Synthase | L-homocysteine + L-serine -> L-cystathionine + H2O | cytosol | 4.2.1.22 | 1157946.4.1503_5.peg | -
cystathionine b-lyase | L-cystathionine + H2O -> L-homocysteine + Ammonium + Pyruvate | cytosol | 4.4.1.8 | 1157946.4.1324_18.peg | -
homocysteine S-methyltransferase | S-Adenosyl-L-methionine + L-homocysteine -> S-Adenosyl-L-homocysteine + H+ + L-methionine | cytosol | 2.1.1.10 | 1157946.4.1445.peg | -
Methyltransferase | 5 Methyltetrahydropteroyltri L glutamate + S-Adenosyl-L-homocysteine + H+ <-> S-Adenosyl-L-methionine + Tetrahydropteroyltri L glutamate | cytosol | 2.1.1.- | PS4_RS01790 or PS4_RS00585 | -
S-adenosyl-L-methionine:S-adenosyl-L-methionine 3-amino-3-carboxypropyltransferase | 3 S-Adenosyl-L-methionine <-> 3 5-Methylthioadenosine + 4 H+ + Nicotianamine | cytosol | - | PS4_RS07655 | -
S-adenosylhomocysteine nucleosidase reversible | S-Adenosyl-L-homocysteine + H2O <-> Adenine + S-Ribosyl-L-homocysteine | cytosol | 3.2.2.9 | PS4_RS07485 and PS4_RS07485 | -
S-ribosylhomocysteine cleavage enzyme | S-Ribosyl-L-homocysteine -> 4,5-dihydroxy-2,3-pentanedione + L-homocysteine | cytosol | 4.4.1.21 | PS4_RS06085 | -
Homocysteine Methyltransferase | L-homocysteine + S-Methyl-L-methionine -> H+ + 2 L-methionine | cytosol | 2.1.1.10 | WP_037613331.1 or PS4_RS07380 | -
Methionine Adenosyltransferase | ATP + H2O + L-methionine -> S-Adenosyl-L-methionine + phosphate + Diphosphate | cytosol | 2.5.1.6 | PS4_RS02915 | -
L-methionine-S-oxide reductase, reversible | L-Methionine Sulfoxide + Reduced thioredoxin <-> H2O + L-methionine + Oxidized thioredoxin | cytosol | 1.8.4.13, 1.8.4.14 | PS4_RS02235 or PS4_RS00270 | -
5 methyltetrahydropteroyltriglutamate homocysteine S methyltransferase | 5 Methyltetrahydropteroyltri L glutamate + L-homocysteine -> L-methionine + Tetrahydropteroyltri L glutamate | cytosol | 2.1.1.14 | 1157946.4.349_18.peg | -
3-sulfolactate bisulfite-lyase | 3-Sulfolactate <-> H+ + Pyruvate + Sulfite | cytosol | - | WP_002887686.1 or PS4_RS01395 | -
O-succinylhomoserine lyase reversible | L-cysteine + O-Succinyl-L-homoserine <-> L-cystathionine + H+ + Succinate | cytosol | 4.2.99.9 | WP_002889150.1 or PS4_RS07720 | -
cysteine synthase | O-Acetyl-L-serine + Hydrogen sulfide -> Acetate + L-cysteine + H+ | cytosol | 2.5.1.47 | 1157946.4.1503_5.peg | -
O-Acetyl-L-homoserine succinate-lyase (adding cysteine) | O-Acetyl-L-homoserine + L-cysteine -> Acetate + L-cystathionine + H+ | cytosol | 2.5.1.48 | 1157946.4.1516.peg | -
O-succinylhomoserine lyase (H2S), irreversible | Hydrogen sulfide + O-Succinyl-L-homoserine -> H+ + L-homocysteine + Succinate | cytosol | 4.2.99.9 | PS4_RS02720 | -
homoserine O-succinyltransferase | L-homoserine + Succinyl-CoA -> CoA + O-Succinyl-L-homoserine | cytosol | 2.3.1.46 | 1157946.4.1232.peg | -
O-succinylhomoserine lyase (elimination) | H2O + O-Succinyl-L-homoserine -> 2-Oxobutanoate + H+ + Ammonium + Succinate | cytosol | - | WP_002889150.1 or PS4_RS07720 | -
3-Mercaptolactate:NAD+ Oxidoreductase | 3-Mercaptolactate + NAD+ <-> H+ + 3-mercaptopyruvate + NADH | cytosol | 1.1.1.27 | WP_002887868.1 or PS4_RS07090 or WP_002888993.1 or PS4_RS01930 | -
Serine acetyltransferase (EC 2.3.1.30) | Acetyl-CoA + L-serine -> O-Acetyl-L-serine + CoA | cytosol | 2.3.1.30 | 1157946.4.1042_3.peg or 1157946.4.679_1.peg | -
2-keto-4-methylthiobutyrate transamination | 2-keto-4-methylthiobutyrate + L-glutamate -> 2-Oxoglutarate + L-methionine | cytosol | 2.6.1.5, 2.6.1.57 | PS4_RS02705 | -
L-Serine Ammonia-Lyase Ec:4.3.1.17 | L-serine -> Ammonium + Pyruvate | cytosol | 4.3.1.17 | PS4_RS02090 and PS4_RS02095 | -